A KEGG organism pathway
Organism: Candidatus Parvibacillus calidus (Prokaryotes > Bacteria > Bacteroidota > Parvibacillus)
Genes are placed on KEGG's reference pathway by orthology. The organism may not use every step.
Only part of this genome's gene assignments is listed here.

Reactions
- Nitrous oxide => Nitrogen. Nitrogen + 2 Ferricytochrome c + H2O <=> Nitrous oxide + 2 Ferrocytochrome c + 2 H+ (R02804, EC 1.7.2.4). Catalysed by nitrous-oxide reductase: nosZ (HWD63_11675).

Name of this pathway: Nitrogen cycle - Candidatus Parvibacillus calidus
KEGG pathway pcau01310
Class: Pathway map
